Metabolic pathways - Mycolicibacterium gilvum Spyr1 (part 7 of 9)
KEGG pathway msp01100
Organism: Mycolicibacterium gilvum Spyr1 (Prokaryotes > Bacteria > Actinomycetota > Mycolicibacterium)
The steps and any description are KEGG's general ones. This genome's genes are matched to them by orthology.

## Further reactions
  2-Oxoglutarate <=> Succinyl-CoA. 2-Oxoglutarate + CoA + NAD+ <=> Succinyl-CoA + CO2 + NADH + H+ (R08549, EC 1.2.1.105). Catalysed by dihydrolipoyl dehydrogenase: Mspyr1_06690; multifunctional 2-oxoglutarate metabolism enzyme: Mspyr1_16500.
  D-Glutamate <=> D-Glutamine. D-Glutamine + H2O <=> D-Glutamate + Ammonia (R01579, EC 3.5.1.2). Catalysed by glutaminase: Mspyr1_17640; phosphoribosylformylglycinamidine synthase subunit PurQ / glutaminase: Mspyr1_10110.
  (3S)-Citramalyl-CoA <=> (S)-2-Methylmalate. Succinyl-CoA + (S)-2-Methylmalate <=> Succinate + (3S)-Citramalyl-CoA (R03154, EC 2.8.3.22). Catalysed by itaconate CoA-transferase: Mspyr1_18690.
  Lanosterol <=> 4,4-Dimethyl-5alpha-cholesta-8,14,24-trien-3beta-ol. Lanosterol + 6 Reduced ferredoxin + 6 H+ + 3 Oxygen <=> 4,4-Dimethyl-5alpha-cholesta-8,14,24-trien-3beta-ol + Formate + 6 Oxidized ferredoxin + 4 H2O (R12323, EC 1.14.15.36). Catalysed by sterol 14alpha-demethylase: Mspyr1_09820.
  Succinate semialdehyde <=> 2,4-Dihydroxyhept-2-enedioate. Succinate semialdehyde + Pyruvate <=> 2,4-Dihydroxyhept-2-enedioate (R01647, EC 4.1.2.52). Catalysed by 4-hydroxy-2-oxoheptanedioate aldolase: Mspyr1_34480.
  2-Hydroxy-2,4-pentadienoate <=> 2-Hydroxy-6-oxonona-2,4-diene-1,9-dioate. 2-Hydroxy-2,4-pentadienoate + Succinate <=> 2-Hydroxy-6-oxonona-2,4-diene-1,9-dioate + H2O (R02603, EC 3.7.1.14). Catalysed by 2-hydroxy-6-oxonona-2,4-dienedioate hydrolase: Mspyr1_01980, Mspyr1_18320, Mspyr1_19140.
  2-Methylpropanoyl-CoA <=> 2-Methylprop-2-enoyl-CoA. 2-Methylpropanoyl-CoA + Acceptor <=> 2-Methylprop-2-enoyl-CoA + Reduced acceptor (R02661, EC 1.3.8.5, 1.3.8.7). Catalysed by acyl-CoA dehydrogenase: Mspyr1_00980, Mspyr1_03580, Mspyr1_12830, Mspyr1_18680, Mspyr1_18720, Mspyr1_18770, Mspyr1_31720, Mspyr1_38550, Mspyr1_38670, Mspyr1_39580, Mspyr1_45880, Mspyr1_50930; short-chain 2-methylacyl-CoA dehydrogenase: Mspyr1_19830.
  2-Methylprop-2-enoyl-CoA <=> (S)-3-Hydroxyisobutyryl-CoA. 2-Methylprop-2-enoyl-CoA + H2O <=> (S)-3-Hydroxyisobutyryl-CoA (R04224, EC 4.2.1.17). Catalysed by enoyl-CoA hydratase: Mspyr1_09260, Mspyr1_09520, Mspyr1_11390, Mspyr1_12790, Mspyr1_14600, Mspyr1_14610, Mspyr1_15520, Mspyr1_19860, Mspyr1_33790, Mspyr1_36160, Mspyr1_37030, Mspyr1_42270, Mspyr1_45030, Mspyr1_45450, Mspyr1_46770, Mspyr1_49910; 3-hydroxyacyl-CoA dehydrogenase / enoyl-CoA hydratase / 3-hydroxybutyryl-CoA epimerase: 3-hydroxyacyl-CoA dehydrogenase.
  (S)-3-Hydroxyisobutyrate <=> (S)-Methylmalonate semialdehyde. (S)-3-Hydroxyisobutyrate + NAD+ <=> (S)-Methylmalonate semialdehyde + NADH + H+ (R05066, EC 1.1.1.31). Catalysed by 3-hydroxyisobutyrate dehydrogenase: Mspyr1_19070, Mspyr1_19080, Mspyr1_44300.
  (S)-Methylmalonate semialdehyde <=> Propanoyl-CoA. (S)-Methylmalonate semialdehyde + CoA + NAD+ <=> Propanoyl-CoA + CO2 + NADH + H+ (R00935, EC 1.2.1.27). Catalysed by malonate-semialdehyde dehydrogenase (acetylating) / methylmalonate-semialdehyde dehydrogenase: Mspyr1_03990, Mspyr1_44280.
  (S)-Methylmalonate semialdehyde <=> Methylmalonate. (S)-Methylmalonate semialdehyde + NAD+ + H2O <=> Methylmalonate + NADH + H+ (R03869, EC 1.2.1.3). Catalysed by aldehyde dehydrogenase (NAD+): Mspyr1_00900, Mspyr1_03260, Mspyr1_09860, Mspyr1_11810, Mspyr1_19290, Mspyr1_34620, Mspyr1_34940, Mspyr1_36850, Mspyr1_42090.
  (S)-Methylmalonate semialdehyde <=> L-3-Aminoisobutanoate. L-3-Aminoisobutanoate + 2-Oxoglutarate <=> (S)-Methylmalonate semialdehyde + L-Glutamate (R04188, EC 2.6.1.22). Catalysed by 4-aminobutyrate aminotransferase / (S)-3-amino-2-methylpropionate transaminase / 5-aminovalerate transaminase: Mspyr1_31600.
  D-Phenylalanine <=> Phenylpyruvate. D-Phenylalanine + H2O + Quinone <=> Phenylpyruvate + Ammonia + Hydroquinone (R01374, EC 1.4.5.1). Catalysed by D-amino-acid dehydrogenase: Mspyr1_52330.
  2-Phenylacetamide <=> Phenylacetic acid. 2-Phenylacetamide + H2O <=> Phenylacetic acid + Ammonia (R02540, EC 3.5.1.4). Catalysed by amidase: Mspyr1_21490, Mspyr1_34730, Mspyr1_51730.
  L-Phenylalanine <=> 2-Phenylacetamide. L-Phenylalanine + Oxygen <=> 2-Phenylacetamide + CO2 (R00698, EC 1.11.1.21). Catalysed by catalase-peroxidase: Mspyr1_27880.
  4-Coumaryl alcohol <=> p-Hydroxyphenyl lignin (R04007, EC 1.11.1.21). Catalysed by catalase-peroxidase: Mspyr1_27880.
  Coniferyl alcohol <=> Guaiacyl lignin (R02596, EC 1.11.1.21). Catalysed by catalase-peroxidase: Mspyr1_27880.
  Sinapyl alcohol <=> Syringyl lignin (R03919, EC 1.11.1.21). Catalysed by catalase-peroxidase: Mspyr1_27880.
  Itaconate <=> Itaconyl-CoA. ATP + Itaconate + CoA <=> ADP + Orthophosphate + Itaconyl-CoA (R02404, EC 6.2.1.5). Catalysed by succinyl-CoA synthetase alpha subunit: Mspyr1_12660; succinyl-CoA synthetase beta subunit: Mspyr1_12650.
  Itaconate <=> Itaconyl-CoA. Succinyl-CoA + Itaconate <=> Succinate + Itaconyl-CoA (R02407, EC 2.8.3.-). Catalysed by itaconate CoA-transferase: Mspyr1_18690.
  2-Deoxy-5-keto-D-gluconic acid 6-phosphate <=> 2-Deoxy-5-keto-D-gluconic acid. 2-Deoxy-5-keto-D-gluconic acid + ATP <=> 2-Deoxy-5-keto-D-gluconic acid 6-phosphate + ADP (R05661, EC 2.7.1.92). Catalysed by 5-dehydro-2-deoxygluconokinase: Mspyr1_20370.
  D-Fructose 6-phosphate <=> D-Fructose 1,6-bisphosphate. Diphosphate + D-Fructose 6-phosphate <=> Orthophosphate + D-Fructose 1,6-bisphosphate (R00764, EC 2.7.1.90). Catalysed by ATP-dependent phosphofructokinase / diphosphate-dependent phosphofructokinase: Mspyr1_35900.
  GTP <=> GMP. GTP + H2O <=> GMP + Diphosphate (R00426, EC 3.6.1.9). Catalysed by nucleoside triphosphate diphosphatase: Mspyr1_13530.
  GTP <=> Guanosine 3'-diphosphate 5'-triphosphate. ATP + GTP <=> AMP + Guanosine 3'-diphosphate 5'-triphosphate (R00429, EC 2.7.6.5). Catalysed by GTP diphosphokinase / guanosine-3',5'-bis(diphosphate) 3'-diphosphatase: Mspyr1_31540.
  Guanosine 3'-diphosphate 5'-triphosphate <=> Guanosine 3',5'-bis(diphosphate). Guanosine 3'-diphosphate 5'-triphosphate + H2O <=> Guanosine 3',5'-bis(diphosphate) + Orthophosphate (R03409, EC 3.6.1.11, 3.6.1.40). Catalysed by exopolyphosphatase / guanosine-5'-triphosphate,3'-diphosphate pyrophosphatase: Mspyr1_07050, Mspyr1_13600.
  Guanosine 3',5'-bis(diphosphate) <=> GDP. Guanosine 3',5'-bis(diphosphate) + H2O <=> GDP + Diphosphate (R00336, EC 3.1.7.2). Catalysed by GTP diphosphokinase / guanosine-3',5'-bis(diphosphate) 3'-diphosphatase: Mspyr1_31540.
  GDP <=> GTP. GTP + Pyruvate <=> GDP + Phosphoenolpyruvate (R00430, EC 2.7.1.40). Catalysed by pyruvate kinase: Mspyr1_05140, Mspyr1_29350.
  GTP <=> 3',5'-Cyclic GMP. GTP <=> 3',5'-Cyclic GMP + Diphosphate (R00434, EC 4.6.1.1). Catalysed by adenylate cyclase: Mspyr1_15170, Mspyr1_16750, Mspyr1_18140, Mspyr1_25360, Mspyr1_25370, Mspyr1_29200, Mspyr1_47770, Mspyr1_53680, Mspyr1_54210, Mspyr1_55540.
  Guanosine <=> Guanine. Guanosine + H2O <=> Guanine + D-Ribose (R01677, EC 3.2.2.1). Catalysed by purine nucleosidase: Mspyr1_43140.
  Guanine <=> GMP. GMP + Diphosphate <=> Guanine + 5-Phospho-alpha-D-ribose 1-diphosphate (R01229, EC 2.4.2.8). Catalysed by hypoxanthine phosphoribosyltransferase: Mspyr1_47590.
  Xanthosine <=> Xanthine. Xanthosine + H2O <=> Xanthine + D-Ribose (R02143, EC 3.2.2.1). Catalysed by purine nucleosidase: Mspyr1_43140.
  Xanthine <=> Xanthosine 5'-phosphate. Xanthosine 5'-phosphate + Diphosphate <=> Xanthine + 5-Phospho-alpha-D-ribose 1-diphosphate (R02142, EC 2.4.2.8). Catalysed by hypoxanthine phosphoribosyltransferase: Mspyr1_47590.
  Xanthosine 5'-phosphate <=> Xanthosine. Xanthosine 5'-phosphate + H2O <=> Xanthosine + Orthophosphate (R02719, EC 3.1.3.5). Catalysed by 5'/3'-nucleotidase: 5'-nucleotidase.
  Xanthosine <=> Xanthine. Xanthosine + Orthophosphate <=> Xanthine + alpha-D-Ribose 1-phosphate (R02297, EC 2.4.2.1). Catalysed by purine-nucleoside phosphorylase: Mspyr1_42380.
  1,7-Dimethylxanthine <=> 5-Acetylamino-6-formylamino-3-methyluracil (R07940, EC 2.3.1.5). Catalysed by arylamine N-acetyltransferase: Mspyr1_03210.
  dGTP <=> Deoxyguanosine. dGTP + H2O <=> Deoxyguanosine + Triphosphate (R01856, EC 3.1.5.1). Catalysed by dGTPase: Mspyr1_21580.
  Deoxyguanosine <=> dGMP. dGMP + H2O <=> Deoxyguanosine + Orthophosphate (R01968, EC 3.1.3.5). Catalysed by 5'/3'-nucleotidase: 5'-nucleotidase.
  Deoxyguanosine <=> Guanine. Deoxyguanosine + Orthophosphate <=> Guanine + 2-Deoxy-D-ribose 1-phosphate (R01969, EC 2.4.2.1). Catalysed by purine-nucleoside phosphorylase: Mspyr1_42380.
  Dihydrofolate <=> Folate. Dihydrofolate + NAD+ <=> Folate + NADH + H+ (R02235, EC 1.5.1.3). Catalysed by dihydrofolate reductase: Mspyr1_33500.
  Folate <=> Tetrahydrofolate. Tetrahydrofolate + 2 NAD+ <=> Folate + 2 NADH + 2 H+ (R00937, EC 1.5.1.3). Catalysed by dihydrofolate reductase: Mspyr1_33500.
  Tetrahydrofolate <=> 10-Formyltetrahydrofolate. 10-Formyltetrahydrofolate + H2O <=> Formate + Tetrahydrofolate (R00944, EC 3.5.1.10). Catalysed by formyltetrahydrofolate deformylase: Mspyr1_45090.
  Folinic acid <=> 5,10-Methenyltetrahydrofolate. ATP + Folinic acid + H+ <=> ADP + Orthophosphate + 5,10-Methenyltetrahydrofolate (R02301, EC 6.3.3.2). Catalysed by 5-formyltetrahydrofolate cyclo-ligase: Mspyr1_12970.
  Tetrahydrofolate <=> 10-Formyltetrahydrofolate. L-Methionyl-tRNA + 10-Formyltetrahydrofolate <=> Tetrahydrofolate + N-Formylmethionyl-tRNA (R03940, EC 2.1.2.9). Catalysed by methionyl-tRNA formyltransferase: Mspyr1_30710.
  Tetrahydrofolate <=> 5,10-Methenyltetrahydrofolate. 5'-Phosphoribosylglycinamide + 5,10-Methenyltetrahydrofolate + H2O <=> 5'-Phosphoribosyl-N-formylglycinamide + Tetrahydrofolate (R04326, EC 2.1.2.2). Catalysed by phosphoribosylglycinamide formyltransferase 1: Mspyr1_12730.
  Folate <=> Tetrahydrofolate. Tetrahydrofolate + 2 NADP+ <=> Folate + 2 NADPH + 2 H+ (R00940, EC 1.5.1.3). Catalysed by dihydrofolate reductase: Mspyr1_33500.
  Dihydrofolate <=> Folate. Dihydrofolate + NADP+ <=> Folate + NADPH + H+ (R02236, EC 1.5.1.3). Catalysed by dihydrofolate reductase: Mspyr1_33500.
  L-Methionine <=> Methanethiol. O-Acetyl-L-homoserine + Methanethiol <=> L-Methionine + Acetate (R00651, EC 2.5.1.49). Catalysed by O-acetylhomoserine (thiol)-lyase: Mspyr1_42910.
  Thiosulfate <=> Sulfite. Thiosulfate + Cyanide ion <=> Sulfite + Thiocyanate (R01931, EC 2.8.1.1). Catalysed by thiosulfate/3-mercaptopyruvate sulfurtransferase: Mspyr1_10320, Mspyr1_41890, Mspyr1_47150, Mspyr1_54680.
  Adenylyl sulfate <=> P1,P4-Bis(5'-adenosyl)tetraphosphate. Adenylyl sulfate + ATP <=> Sulfate + P1,P4-Bis(5'-adenosyl)tetraphosphate (R01618, EC 2.7.7.53). Catalysed by ATP adenylyltransferase: Mspyr1_31800.
  AMP <=> Adenosine. ATP + Adenosine <=> ADP + AMP (R00185, EC 2.7.1.20). Catalysed by adenosine kinase: Mspyr1_22790.
  Adenosine <=> Adenine. Adenosine + H2O <=> Adenine + D-Ribose (R01245, EC 3.2.2.1). Catalysed by purine nucleosidase: Mspyr1_43140.
  Adenosine <=> Adenine. Adenosine + Orthophosphate <=> Adenine + alpha-D-Ribose 1-phosphate (R01561, EC 2.4.2.1). Catalysed by purine-nucleoside phosphorylase: Mspyr1_42380; purine-nucleoside/S-methyl-5'-thioadenosine phosphorylase / adenosine deaminase: Mspyr1_23250.
  AMP <=> Adenine. AMP + Diphosphate <=> Adenine + 5-Phospho-alpha-D-ribose 1-diphosphate (R00190, EC 2.4.2.7). Catalysed by adenine phosphoribosyltransferase: Mspyr1_31550.
  P1,P4-Bis(5'-adenosyl)tetraphosphate <=> ADP. ADP + ATP <=> Orthophosphate + P1,P4-Bis(5'-adenosyl)tetraphosphate (R00126, EC 2.7.7.53). Catalysed by ATP adenylyltransferase: Mspyr1_31800.
  ATP <=> AMP. ATP + H2O <=> AMP + Diphosphate (R00087, EC 3.6.1.9). Catalysed by nucleoside triphosphate diphosphatase: Mspyr1_13530.
  ATP <=> 3',5'-Cyclic AMP. ATP <=> 3',5'-Cyclic AMP + Diphosphate (R00089, EC 4.6.1.1). Catalysed by adenylate cyclase: Mspyr1_15170, Mspyr1_16750, Mspyr1_18140, Mspyr1_25360, Mspyr1_25370, Mspyr1_29200, Mspyr1_47770, Mspyr1_53680, Mspyr1_54210, Mspyr1_55540.
  dATP <=> dADP. dATP + Pyruvate <=> dADP + Phosphoenolpyruvate (R01138, EC 2.7.1.40). Catalysed by pyruvate kinase: Mspyr1_05140, Mspyr1_29350.
  dADP <=> dAMP. ATP + dAMP <=> ADP + dADP (R01547, EC 2.7.4.3). Catalysed by adenylate kinase: Mspyr1_44390.
  dAMP <=> Deoxyadenosine. dAMP + H2O <=> Deoxyadenosine + Orthophosphate (R02088, EC 3.1.3.5). Catalysed by 5'/3'-nucleotidase: 5'-nucleotidase.
  Deoxyadenosine <=> Deoxyinosine. Deoxyadenosine + H2O <=> Deoxyinosine + Ammonia (R02556, EC 3.5.4.4). Catalysed by adenosine deaminase: Mspyr1_42510.
  Deoxyadenosine <=> Adenine. Deoxyadenosine + Orthophosphate <=> Adenine + 2-Deoxy-D-ribose 1-phosphate (R02557, EC 2.4.2.1). Catalysed by purine-nucleoside phosphorylase: Mspyr1_42380.
  Methanesulfonic acid <=> Sulfite. Methanesulfonic acid + Reduced FMN + Oxygen <=> FMN + Sulfite + H2O + Formaldehyde (R10206, EC 1.14.14.34, 1.14.14.5). Catalysed by FMN reductase: Mspyr1_18390.
  Cob(I)yrinate a,c diamide <=> Adenosyl cobyrinate a,c diamide. Cob(I)yrinate a,c diamide + ATP <=> Adenosyl cobyrinate a,c diamide + Triphosphate (R05220, EC 2.5.1.17). Catalysed by cob(I)alamin adenosyltransferase: Mspyr1_17530; cob(I)alamin adenosyltransferase: Mspyr1_33940.
  1-(5'-Phosphoribosyl)-5-amino-4-imidazolecarboxamide <=> 5-Amino-4-imidazolecarboxyamide. 1-(5'-Phosphoribosyl)-5-amino-4-imidazolecarboxamide + Diphosphate <=> 5-Amino-4-imidazolecarboxyamide + 5-Phospho-alpha-D-ribose 1-diphosphate (R04378, EC 2.4.2.7). Catalysed by adenine phosphoribosyltransferase: Mspyr1_31550.
  Inosine <=> Hypoxanthine. Inosine + H2O <=> Hypoxanthine + D-Ribose (R01770, EC 3.2.2.1). Catalysed by purine nucleosidase: Mspyr1_43140.
  Hypoxanthine <=> Deoxyinosine. Deoxyinosine + Orthophosphate <=> Hypoxanthine + 2-Deoxy-D-ribose 1-phosphate (R02748, EC 2.4.2.1). Catalysed by purine-nucleoside phosphorylase: Mspyr1_42380.
  IMP <=> Hypoxanthine. IMP + Diphosphate <=> Hypoxanthine + 5-Phospho-alpha-D-ribose 1-diphosphate (R01132, EC 2.4.2.8). Catalysed by hypoxanthine phosphoribosyltransferase: Mspyr1_47590.
  IMP <=> GMP. IMP + Ammonia + NADP+ <=> GMP + NADPH + H+ (R01134, EC 1.7.1.7). Catalysed by GMP reductase: Mspyr1_26910.
  Dimethylallyl diphosphate <=> tRNA containing 6-isopentenyladenosine. Dimethylallyl diphosphate + tRNA adenine <=> Diphosphate + tRNA containing 6-isopentenyladenosine (R01122, EC 2.5.1.75). Catalysed by tRNA dimethylallyltransferase: Mspyr1_33070.
  3-Methyl-2-oxobutanoic acid <=> L-Valine. L-Valine + Pyruvate <=> 3-Methyl-2-oxobutanoic acid + L-Alanine (R01215, EC 2.6.1.66). Catalysed by alanine-synthesizing transaminase: Mspyr1_04960.
  D-Fructose <=> D-Fructose 6-phosphate. ATP + D-Fructose <=> ADP + D-Fructose 6-phosphate (R00760, EC 2.7.1.4). Catalysed by fructokinase: Mspyr1_12270.
  D-Fructose 1-phosphate <=> Glycerone phosphate. D-Fructose 1-phosphate <=> Glycerone phosphate + D-Glyceraldehyde (R02568, EC 4.1.2.13). Catalysed by fructose-bisphosphate aldolase, class I: Mspyr1_28920; fructose-bisphosphate aldolase, class II: Mspyr1_05420.
  D-Fructose 1-phosphate <=> D-Fructose 1,6-bisphosphate. ATP + D-Fructose 1-phosphate <=> ADP + D-Fructose 1,6-bisphosphate (R13203, EC 2.7.1.56). Catalysed by 1-phosphofructokinase: Mspyr1_00810, Mspyr1_52390.
  D-Fructose <=> D-Fructose 1-phosphate. Protein N(pi)-phospho-L-histidine + D-Fructose <=> Protein histidine + D-Fructose 1-phosphate (R03232, EC 2.7.1.202). Catalysed by fructose PTS system EIIBC or EIIC component: Mspyr1_00800.
  alpha-D-Glucose <=> beta-D-Glucose (R01602, EC 5.1.3.3). Catalysed by aldose 1-epimerase: Mspyr1_05200.
  beta-D-Glucose <=> beta-D-Glucose 6-phosphate. ATP + beta-D-Glucose <=> ADP + beta-D-Glucose 6-phosphate (R01600, EC 2.7.1.2). Catalysed by glucokinase: Mspyr1_45190.
  beta-D-Glucose <=> beta-D-Glucose 6-phosphate. Polyphosphate + beta-D-Glucose <=> Polyphosphate + beta-D-Glucose 6-phosphate (R02187, EC 2.7.1.63). Catalysed by polyphosphate glucokinase: Mspyr1_32830.
  CTP <=> CMP. CTP + H2O <=> CMP + Diphosphate (R00515, EC 3.6.1.9, 3.6.1.-). Catalysed by nucleoside triphosphate diphosphatase: Mspyr1_13530; nucleoside triphosphate pyrophosphatase: Mspyr1_41850.
  CMP <=> Cytidine. CMP + H2O <=> Cytidine + Orthophosphate (R00511, EC 3.1.3.5). Catalysed by 5'/3'-nucleotidase: 5'-nucleotidase.
  Cytidine <=> Uridine. Cytidine + H2O <=> Uridine + Ammonia (R01878, EC 3.5.4.5). Catalysed by cytidine deaminase: Mspyr1_42530.
  Uracil <=> Cytosine. Cytosine + H2O <=> Uracil + Ammonia (R00974, EC 3.5.4.1). Catalysed by cytosine/creatinine deaminase: Mspyr1_20090.
  CDP <=> CMP. ATP + CMP <=> ADP + CDP (R00512, EC 2.7.4.25). Catalysed by CMP/dCMP kinase: Mspyr1_28330.
  dCTP <=> dUTP. dCTP + H2O <=> dUTP + Ammonia (R02325, EC 3.5.4.13). Catalysed by dCTP deaminase: Mspyr1_04830.
  dUDP <=> dUMP. ATP + dUMP <=> ADP + dUDP (R02098, EC 2.7.4.9). Catalysed by dTMP kinase: Mspyr1_40470.
  Cadaverine <=> 5-Aminopentanal. Cadaverine + H2O + Oxygen <=> 5-Aminopentanal + Ammonia + Hydrogen peroxide (R06740, EC 1.4.3.21). Catalysed by primary-amine oxidase: Mspyr1_24430, Mspyr1_34680.
  L-Serine <=> Dehydroalanine. L-Serine <=> Dehydroalanine + H2O (R00590, EC 4.3.1.17). Catalysed by L-serine dehydratase: Mspyr1_00130.
  L-Serine <=> L-Cysteine. L-Serine + Hydrogen sulfide <=> L-Cysteine + H2O (R00891, EC 4.2.1.22). Catalysed by cystathionine beta-synthase: Mspyr1_14670.
  L-Serine <=> 5,10-Methylenetetrahydromethanopterin. L-Serine + 5,6,7,8-Tetrahydromethanopterin <=> 5,10-Methylenetetrahydromethanopterin + Glycine + H2O (R09099, EC 2.1.2.1). Catalysed by glycine hydroxymethyltransferase: Mspyr1_14840.
  Chitobiose <=> N-Acetyl-D-glucosamine. Chitobiose + H2O <=> 2 N-Acetyl-D-glucosamine (R00022, EC 3.2.1.52). Catalysed by beta-N-acetylhexosaminidase: Mspyr1_03390.
  Uroporphyrinogen I <=> Coproporphyrinogen I. Uroporphyrinogen I <=> Coproporphyrinogen I + 4 CO2 (R04972, EC 4.1.1.37). Catalysed by uroporphyrinogen decarboxylase: Mspyr1_32640.
  Protoporphyrin <=> Magnesium protoporphyrin. ATP + Protoporphyrin + Magnesium cation + H2O <=> ADP + Orthophosphate + Magnesium protoporphyrin + 2 H+ (R03877, EC 6.6.1.1). Catalysed by magnesium chelatase subunit D: Mspyr1_33950; magnesium chelatase subunit I: Mspyr1_12760.
  Heme <=> Heme O. Heme + H2O + trans,trans-Farnesyl diphosphate <=> Heme O + Diphosphate (R07411, EC 2.5.1.141). Catalysed by heme o synthase: Mspyr1_30340.
  Heme O <=> Heme A. Heme O + H2O + 2 Acceptor <=> Heme A + 2 Reduced acceptor (R07412, EC 1.17.99.9). Catalysed by heme a synthase: Mspyr1_30300.
  Heme <=> Biliverdin. Heme + 6 Reduced ferredoxin + 3 Oxygen + 6 H+ <=> Biliverdin + Fe2+ + CO + 6 Oxidized ferredoxin + 3 H2O (R11579, EC 1.14.15.20). Catalysed by heme oxygenase (biliverdin-producing, ferredoxin): Mspyr1_52000.
  Hydroxyproline <=> L-1-Pyrroline-3-hydroxy-5-carboxylate. Hydroxyproline + NAD+ <=> L-1-Pyrroline-3-hydroxy-5-carboxylate + NADH + H+ (R03291, EC 1.5.1.2). Catalysed by pyrroline-5-carboxylate reductase: Mspyr1_07090.
  Hydroxyproline <=> L-1-Pyrroline-3-hydroxy-5-carboxylate. Hydroxyproline + NADP+ <=> L-1-Pyrroline-3-hydroxy-5-carboxylate + NADPH + H+ (R03293, EC 1.5.1.2). Catalysed by pyrroline-5-carboxylate reductase: Mspyr1_07090.
  alpha-D-Ribose 1-phosphate <=> D-Ribose 5-phosphate (R01057, EC 5.4.2.2). Catalysed by phosphoglucomutase: Mspyr1_38020.
  UMP <=> UTP. UTP + H2O <=> UMP + Diphosphate (R00662, EC 3.6.1.9, 3.6.1.-). Catalysed by nucleoside triphosphate diphosphatase: Mspyr1_13530; nucleoside triphosphate pyrophosphatase: Mspyr1_41850.
  UMP <=> Uridine. UMP + H2O <=> Uridine + Orthophosphate (R00963, EC 3.1.3.5). Catalysed by 5'/3'-nucleotidase: 5'-nucleotidase.
  UMP <=> Uracil. UMP + Diphosphate <=> Uracil + 5-Phospho-alpha-D-ribose 1-diphosphate (R00966, EC 2.4.2.9). Catalysed by uracil phosphoribosyltransferase: Mspyr1_25870, Mspyr1_42460; pyrimidine operon attenuation protein / uracil phosphoribosyltransferase: Mspyr1_30890.
  Thiamin diphosphate <=> Thiamin monophosphate. Thiamin diphosphate + H2O <=> Thiamin monophosphate + Orthophosphate (R00615, EC 3.6.1.-). Catalysed by ribosome biogenesis GTPase / thiamine phosphate phosphatase: Mspyr1_40290.
  Thiamin diphosphate <=> Thiamin triphosphate. Thiamin diphosphate + ADP <=> Thiamin triphosphate + AMP (R11319, EC 2.7.4.3). Catalysed by adenylate kinase: Mspyr1_44390.
  Inositol 1-phosphate <=> myo-Inositol. Inositol 1-phosphate + H2O <=> myo-Inositol + Orthophosphate (R01185, EC 3.1.3.25). Catalysed by myo-inositol-1(or 4)-monophosphatase: Mspyr1_29510, Mspyr1_32820.
  myo-Inositol <=> 2,4,6/3,5-Pentahydroxycyclohexanone. myo-Inositol + NAD+ <=> 2,4,6/3,5-Pentahydroxycyclohexanone + NADH + H+ (R01183, EC 1.1.1.18). Catalysed by myo-inositol 2-dehydrogenase / D-chiro-inositol 1-dehydrogenase: Mspyr1_20330, Mspyr1_20480.
  2,4,6/3,5-Pentahydroxycyclohexanone <=> 3D-3,5/4-Trihydroxycyclohexane-1,2-dione. 2,4,6/3,5-Pentahydroxycyclohexanone <=> 3D-3,5/4-Trihydroxycyclohexane-1,2-dione + H2O (R02782, EC 4.2.1.44). Catalysed by inosose dehydratase: Mspyr1_20470.
  3D-3,5/4-Trihydroxycyclohexane-1,2-dione <=> 5-Deoxy-D-glucuronate. 3D-3,5/4-Trihydroxycyclohexane-1,2-dione + H2O <=> 5-Deoxy-D-glucuronate (R08603, EC 3.7.1.22). Catalysed by 3D-(3,5/4)-trihydroxycyclohexane-1,2-dione acylhydrolase (decyclizing): Mspyr1_20340.
  5-Deoxy-D-glucuronate <=> 2-Deoxy-5-keto-D-gluconic acid (R08503, EC 5.3.1.30). Catalysed by 5-deoxy-glucuronate isomerase: Mspyr1_20350.
  1-Phosphatidyl-D-myo-inositol <=> Phosphatidyl-myo-inositol monomannoside. GDP-D-mannose + 1-Phosphatidyl-D-myo-inositol <=> GDP + Phosphatidyl-myo-inositol monomannoside (R12038, EC 2.4.1.345). Catalysed by phosphatidyl-myo-inositol alpha-mannosyltransferase: Mspyr1_31770.
  Triacylated phosphatidyl-myo-inositol monomannoside <=> Triacylated phosphatidyl-myo-inositol dimannoside. GDP-D-mannose + Triacylated phosphatidyl-myo-inositol monomannoside <=> GDP + Triacylated phosphatidyl-myo-inositol dimannoside (R12041, EC 2.4.1.346). Catalysed by phosphatidyl-myo-inositol dimannoside synthase: Mspyr1_22940.
  Triacylated phosphatidyl-myo-inositol dimannoside <=> Triacylated phosphatidyl-myo-inositol trimannoside. GDP-D-mannose + Triacylated phosphatidyl-myo-inositol dimannoside <=> GDP + Triacylated phosphatidyl-myo-inositol trimannoside (R11994, EC 2.4.1.-). Catalysed by alpha-1,6-mannosyltransferase: Mspyr1_26390.
  Phosphatidyl-myo-inositol monomannoside <=> Phosphatidyl-myo-inositol dimannoside. GDP-D-mannose + Phosphatidyl-myo-inositol monomannoside <=> GDP + Phosphatidyl-myo-inositol dimannoside (R12040, EC 2.4.1.346). Catalysed by phosphatidyl-myo-inositol dimannoside synthase: Mspyr1_22940.
  2-Polyprenyl-6-methoxy-1,4-benzoquinone <=> 2-Polyprenyl-3-methyl-6-methoxy-1,4-benzoquinone. 2-Polyprenyl-6-methoxy-1,4-benzoquinone + S-Adenosyl-L-methionine <=> 2-Polyprenyl-3-methyl-6-methoxy-1,4-benzoquinone + S-Adenosyl-L-homocysteine (R08774). Catalysed by demethylmenaquinone methyltransferase / 2-methoxy-6-polyprenyl-1,4-benzoquinol methylase: Mspyr1_08050.
  Links Ubiquinol and Ubiquinone. 2 Ubiquinol + Oxygen + 4 H+ <=> 2 Ubiquinone + 2 H2O + 4 H+ (R11325, EC 7.1.1.7). Catalysed by cytochrome bd ubiquinol oxidase subunit I: Mspyr1_29290; cytochrome bd ubiquinol oxidase subunit II: Mspyr1_29300.
  meso-2,6-Diaminoheptanedioate <=> UDP-N-acetylmuramoyl-L-alanyl-gamma-D-glutamyl-meso-2,6-diaminopimelate. ATP + UDP-N-acetylmuramoyl-L-alanyl-D-glutamate + meso-2,6-Diaminoheptanedioate <=> ADP + Orthophosphate + UDP-N-acetylmuramoyl-L-alanyl-gamma-D-glutamyl-meso-2,6-diaminopimelate (R02788, EC 6.3.2.13). Catalysed by UDP-N-acetylmuramoyl-L-alanyl-D-glutamate--2,6-diaminopimelate ligase: Mspyr1_23160.
  UDP-N-acetylmuramoyl-L-alanyl-gamma-D-glutamyl-meso-2,6-diaminopimelate <=> UDP-N-acetylmuramoyl-L-alanyl-D-glutamyl-6-carboxy-L-lysyl-D-alanyl-D-alanine. ATP + UDP-N-acetylmuramoyl-L-alanyl-gamma-D-glutamyl-meso-2,6-diaminopimelate + D-Alanyl-D-alanine <=> ADP + Orthophosphate + UDP-N-acetylmuramoyl-L-alanyl-D-glutamyl-6-carboxy-L-lysyl-D-alanyl-D-alanine (R04617, EC 6.3.2.10). Catalysed by UDP-N-acetylmuramoyl-tripeptide--D-alanyl-D-alanine ligase: Mspyr1_23170.
  UDP-N-acetylmuramoyl-L-alanyl-D-glutamyl-6-carboxy-L-lysyl-D-alanyl-D-alanine <=> Undecaprenyl-diphospho-N-acetylmuramoyl-L-alanyl-D-glutamyl-meso-2,6-diaminopimeloyl-D-alanyl-D-alanine. UDP-N-acetylmuramoyl-L-alanyl-D-glutamyl-6-carboxy-L-lysyl-D-alanyl-D-alanine + di-trans,poly-cis-Undecaprenyl phosphate <=> UMP + Undecaprenyl-diphospho-N-acetylmuramoyl-L-alanyl-D-glutamyl-meso-2,6-diaminopimeloyl-D-alanyl-D-alanine (R05630, EC 2.7.8.13). Catalysed by phospho-N-acetylmuramoyl-pentapeptide-transferase: Mspyr1_23180.
  Undecaprenyl-diphospho-N-acetylmuramoyl-L-alanyl-D-glutamyl-meso-2,6-diaminopimeloyl-D-alanyl-D-alanine <=> Undecaprenyl-diphospho-N-acetylmuramoyl-(N-acetylglucosamine)-L-alanyl-D-glutamyl-meso-2,6-diaminopimeloyl-D-alanyl-D-alanine. Undecaprenyl-diphospho-N-acetylmuramoyl-L-alanyl-D-glutamyl-meso-2,6-diaminopimeloyl-D-alanyl-D-alanine + UDP-N-acetyl-alpha-D-glucosamine <=> Undecaprenyl-diphospho-N-acetylmuramoyl-(N-acetylglucosamine)-L-alanyl-D-glutamyl-meso-2,6-diaminopimeloyl-D-alanyl-D-alanine + UDP (R05032, EC 2.4.1.227). Catalysed by UDP-N-acetylglucosamine--N-acetylmuramyl-(pentapeptide) pyrophosphoryl-undecaprenol N-acetylglucosamine transferase: Mspyr1_23210.
  UDP-glucose <=> D-Glucose 1-phosphate. UDP-glucose + H2O <=> UMP + D-Glucose 1-phosphate (R00287, EC 3.6.1.9). Catalysed by nucleoside triphosphate diphosphatase: Mspyr1_13530.
  Sucrose <=> D-Glucose + D-Fructose. Sucrose + H2O <=> D-Fructose + D-Glucose (R00801, EC 3.2.1.20). Catalysed by alpha-glucosidase: Mspyr1_31920.
  alpha,alpha-Trehalose <=> D-Glucose. alpha,alpha-Trehalose + H2O <=> 2 D-Glucose (R00010, EC 3.2.1.28). Catalysed by alpha,alpha-trehalase: Mspyr1_44070; alpha,alpha-trehalase: Mspyr1_21130.
  UDP-glucose <=> alpha,alpha'-Trehalose 6-phosphate. UDP-glucose + alpha-D-Glucose 6-phosphate <=> UDP + alpha,alpha'-Trehalose 6-phosphate (R02737, EC 2.4.1.15). Catalysed by trehalose 6-phosphate synthase: Mspyr1_09500.
  alpha,alpha'-Trehalose 6-phosphate <=> alpha,alpha-Trehalose. alpha,alpha'-Trehalose 6-phosphate + H2O <=> alpha,alpha-Trehalose + Orthophosphate (R02778, EC 3.1.3.12). Catalysed by trehalose 6-phosphate phosphatase: Mspyr1_47090.
  Cellulose <=> Cellodextrin. Cellulose + H2O <=> Cellulose + Cellodextrin (R11307, EC 3.2.1.4). Catalysed by endoglucanase: Mspyr1_51870.
  Cellodextrin <=> Cellobiose (R11308, EC 3.2.1.4). Catalysed by endoglucanase: Mspyr1_51870.
  D-Glucuronolactone <=> D-Glucarate. D-Glucuronolactone + NAD+ + 2 H2O <=> D-Glucarate + NADH + H+ (R02957, EC 1.2.1.3). Catalysed by aldehyde dehydrogenase (NAD+): Mspyr1_00900, Mspyr1_03260, Mspyr1_09860, Mspyr1_11810, Mspyr1_19290, Mspyr1_34620, Mspyr1_34940, Mspyr1_36850, Mspyr1_42090.
  2,5-Dioxopentanoate <=> 2-Oxoglutarate. 2,5-Dioxopentanoate + NAD+ + H2O <=> 2-Oxoglutarate + NADH + H+ (R11768, EC 1.2.1.-). Catalysed by alpha-ketoglutaric semialdehyde dehydrogenase: Mspyr1_39130.
  O-Succinyl-L-homoserine <=> 2-Oxobutanoate. O-Succinyl-L-homoserine + H2O <=> 2-Oxobutanoate + Succinate + Ammonia (R00999, EC 2.5.1.48). Catalysed by cystathionine gamma-synthase: Mspyr1_14700.
  O-Succinyl-L-homoserine <=> L-Homocysteine. O-Succinyl-L-homoserine + Hydrogen sulfide <=> L-Homocysteine + Succinate (R01288, EC 2.5.1.48, 2.5.1.-). Catalysed by cystathionine gamma-synthase: Mspyr1_14700; O-succinylhomoserine sulfhydrylase: Mspyr1_05580.
  Toluate <=> cis-1,2-Dihydroxy-4-methylcyclohexa-3,5-diene-1-carboxylate. Toluate + Oxygen + NADPH + H+ <=> cis-1,2-Dihydroxy-4-methylcyclohexa-3,5-diene-1-carboxylate + NADP+ (R05291, EC 1.14.12.-). Catalysed by benzoate/toluate 1,2-dioxygenase subunit alpha: Mspyr1_48230; benzoate/toluate 1,2-dioxygenase subunit beta: Mspyr1_48240; benzoate/toluate 1,2-dioxygenase reductase component: Mspyr1_48250.
  Indole-3-acetaldehyde <=> Indole-3-acetate. Indole-3-acetaldehyde + NAD+ + H2O <=> Indole-3-acetate + NADH + H+ (R02678, EC 1.2.1.3). Catalysed by aldehyde dehydrogenase (NAD+): Mspyr1_00900, Mspyr1_03260, Mspyr1_09860, Mspyr1_11810, Mspyr1_19290, Mspyr1_34620, Mspyr1_34940, Mspyr1_36850, Mspyr1_42090.
  (Indol-3-yl)acetamide <=> Indole-3-acetate. (Indol-3-yl)acetamide + H2O <=> Indole-3-acetate + Ammonia (R03096, EC 3.5.1.4). Catalysed by amidase: Mspyr1_21490, Mspyr1_34730, Mspyr1_51730.
  (Indol-3-yl)acetamide <=> 3-Indoleacetonitrile. (Indol-3-yl)acetamide <=> 3-Indoleacetonitrile + H2O (R04020, EC 4.2.1.84). Catalysed by nitrile hydratase subunit alpha: Mspyr1_51780; nitrile hydratase subunit beta: Mspyr1_51790.
  3-Oxoadipyl-CoA <=> 3-Oxoadipate. Succinyl-CoA + 3-Oxoadipate <=> Succinate + 3-Oxoadipyl-CoA (R02990, EC 2.8.3.6). Catalysed by 3-oxoadipate CoA-transferase, alpha subunit: Mspyr1_02330; 3-oxoadipate CoA-transferase, beta subunit: Mspyr1_02340.
  3-Hydroxyanthranilate <=> Cinnavalininate. 2 3-Hydroxyanthranilate + 4 Oxygen <=> Cinnavalininate + 2 Superoxide + 2 Hydrogen peroxide + 2 H+ (R02670, EC 1.11.1.21, 1.11.1.6). Catalysed by catalase: Mspyr1_27830, Mspyr1_48710; catalase-peroxidase: Mspyr1_27880.
  Nicotinate D-ribonucleotide <=> Nicotinate. Nicotinate D-ribonucleotide + Diphosphate + ADP + Orthophosphate <=> Nicotinate + 5-Phospho-alpha-D-ribose 1-diphosphate + ATP + H2O + H+ (R01724, EC 6.3.4.21). Catalysed by nicotinate phosphoribosyltransferase: Mspyr1_17810.
